One subsystem of Path2Models BMID000000142792, a genome-scale metabolic model of Chlamydia trachomatis L1/224: 1 reaction and 1 gene.
The model assigns no subsystems; reactions are grouped by the KEGG pathway of their KEGG reaction, so a group may be only a fragment of its pathway. Arrows are two-way because the pipeline did not curate directions.

- sedoheptulose 7-phosphate(2-) + 1-deoxy-1-imino-D-erythrose 4-phosphate <-> 3-amino-3-deoxy-D-fructose 6-phosphate + D-ribose 5-phosphate in the intracellular. sedoheptulose-7-phosphate:D-glyceraldehyde-3-phosphate glycolaldehydetransferase (EC 2.2.1.-, 2.2.1.1), encoded by L1224_00798.

Subsystem: Biosynthesis of ansamycins